One subsystem of SRR9205817.asm1 (Gibbons-Lab/2021_microbiome_course_data), a genome-scale metabolic model of an organism or community that the file does not name: 7 reactions and 6 genes.
The model file names no subsystems; reactions are grouped by the subsystem or pathway that their identifiers have in BiGG, VMH, KEGG or MetaCyc, so a group may be only a fragment of its pathway.

- ATP + CoA + Hexadecanoate (n-C16:0) => AMP + Palmitoyl-CoA (n-C16:0CoA) + Diphosphate in the cytosol. Fatty acid  CoA ligase  hexadecanoate (EC 6.2.1.3), encoded by k141_109_61 or k141_110_16 or k141_133_8 or k141_2_22 or k141_56_25 or k141_73_63.
- ATP + CoA + Hexadecenoate (n-C16:1) => AMP + Hexadecenoyl-CoA (n-C16:1CoA) + Diphosphate in the cytosol. Fatty acid  CoA ligase  hexadecenoate, encoded by k141_109_61 or k141_110_16 or k141_133_8 or k141_2_22 or k141_56_25 or k141_73_63.
- ATP + CoA + Octadecanoate (n-C18:0) => AMP + Diphosphate + Stearoyl-CoA (n-C18:0CoA) in the cytosol. Fatty acid  CoA ligase  octadecanoate (EC 6.2.1.3), encoded by k141_109_61 or k141_133_8 or k141_2_22 or k141_56_25 or k141_73_63.
- ATP + CoA + Octadecenoate (n-C18:1) => AMP + Octadecenoyl-CoA (n-C18:1CoA) + Diphosphate in the cytosol. Fatty acid  CoA ligase  octadecenoate, encoded by k141_109_61 or k141_110_16 or k141_133_8 or k141_2_22 or k141_56_25 or k141_73_63.
- ATP + CoA + Vaccenic acid => AMP + Diphosphate + Vaccenyl coenzyme A in the cytosol. Fatty-acid--CoA ligase, encoded by k141_109_61 or k141_133_8 or k141_56_25.
- ATP + CoA + Linoleic acid (all cis C18:2) n-6 => AMP + Linoleic coenzyme A + Diphosphate in the cytosol. Linoleic acid:CoA ligase (AMP-forming) (EC 6.2.1.3), encoded by k141_109_61 or k141_133_8 or k141_2_22 or k141_56_25 or k141_73_63.
- ATP + CoA + Octanoate (n-C8:0) => AMP + Octanoyl-CoA (n-C8:0CoA) + Diphosphate in the cytosol. Fatty-acid--CoA ligase (octanoate) (EC 6.2.1.3), encoded by k141_109_61 or k141_133_8 or k141_2_22 or k141_56_25 or k141_73_63.

Genes: k141_109_61, k141_110_16, k141_133_8, k141_2_22, k141_56_25, k141_73_63

Subsystem: Fatty acid activation